Arginine and proline metabolism in Escherichia coli O157 H str 493 89
Subsystem of AGORA2 Escherichia coli O157 H str 493 89, a genome-scale metabolic model of Escherichia coli O157 H str 493 89, version 2.01. It holds 35 reactions and 29 genes.

- 5-Deoxyadenosine + Water → 5-deoxyribose + Adenine in the cytosol. 5-deoxyadenosine nuclosidase, no gene assigned.
- trans-Aconitate + S-Adenosyl-L-methionine → E-3-carboxy-2-pentenedioate 6-methyl ester + S-Adenosyl-L-homocysteine in the cytosol. Trans-aconitate methyltransferase (EC 2.1.1.144), encoded by KEQ_RS0114860.
- N(2)-acetyl-L-ornithine + 2-Oxoglutarate ⇌ 2-acetamido-5-oxopentanoate + L-glutamate in the cytosol. acetylornithine transaminase (EC 2.6.1.11), encoded by 926027.3.2837_7.peg.
- ATP + L-glutamate → ADP + L-Glutamate 5-phosphate in the cytosol. glutamate 5-kinase (EC 2.7.2.11), encoded by 926027.3.3995.peg.
- L-Glutamate 5-phosphate + proton + Nicotinamide adenine dinucleotide phosphate - reduced ⇌ L-Glutamate 5-semialdehyde + Nicotinamide adenine dinucleotide phosphate + hydrogenphosphate in the cytosol. Glutamate-5-semialdehyde dehydrogenase, reversible (EC 1.2.1.41), encoded by KEQ_RS0110150.
- N(2)-acetyl-L-ornithine + L-glutamate ⇌ N-acetyl-L-glutamate(2-) + Ornithine in the cytosol. ornithine transacetylase (EC 2.3.1.35), encoded by 926027.3.2836.peg.
- N-acetyl-L-glutamate(2-) + ATP → N-acetyl-L-gamma-glutamyl phosphate(3-) + ADP in the cytosol. acetylglutamate kinase (EC 2.7.2.8), encoded by KEQ_RS0106090.
- S-Adenosyl-L-methionine + proton → S-Adenosylmethioninamine + Carbon dioxide in the cytosol. Adenosylmethionine Decarboxylase (EC 4.1.1.50), encoded by KEQ_RS0104975.
- Allophanate + Water + 3 proton → 2 Carbon dioxide + 2 Ammonium in the cytosol. allophanate hydrolase (EC 3.5.1.54), encoded by KEQ_RS0124535 and KEQ_RS0124540.
- 4-Guanidinobutanamide + Water → 4-Guanidinobutanoate + Ammonium in the cytosol. amidase (EC 3.5.1.4), encoded by KEQ_RS0110030.
- Water + 2-Phenylacetamide → Ammonium + phenylacetate in the cytosol. amidase (EC 3.5.1.4), encoded by KEQ_RS0110030.
- Acetamide + Water → Acetate + Ammonium in the cytosol. amidase (EC 3.5.1.4), encoded by KEQ_RS0110030.
- Acrylamide + Water → acrylate + Ammonium in the cytosol. amidase (EC 3.5.1.4), encoded by KEQ_RS0110030.
- L-arginine + proton → agmatinium(2+) + Carbon dioxide in the cytosol. arginine decarboxylase (EC 4.1.1.19), encoded by KEQ_RS0102075 or KEQ_RS0107660.
- agmatinium(2+) + Water → Putrescine + Urea in the cytosol. agmatinase (EC 3.5.3.11), encoded by KEQ_RS0107650.
- 2-Oxoglutarate + Putrescine → 4-Aminobutanal + L-glutamate in the cytosol. Putrescine Transaminase (EC 2.6.1.29), encoded by KEQ_RS0102970.
- L-arginine + Succinyl-CoA → Coenzyme A + proton + N2-Succinyl-L-arginine in the cytosol. Arginine succinyltransferase (EC 2.3.1.109), encoded by KEQ_RS0115940.
- 2 Water + 2 proton + N2-Succinyl-L-arginine → Carbon dioxide + 2 Ammonium + N2-Succinyl-L-ornithine in the cytosol. Succinylarginine dihydrolase (EC 2.6.1.69), encoded by KEQ_RS0115950.
- 2-Oxoglutarate + N2-Succinyl-L-ornithine → L-glutamate + N2-Succinyl-L-glutamate 5-semialdehyde in the cytosol. Succinylornithine transaminase (EC 2.6.1.81), encoded by KEQ_RS0115935.
- Water + Nicotinamide adenine dinucleotide + N2-Succinyl-L-glutamate 5-semialdehyde → 2 proton + Nicotinamide adenine dinucleotide - reduced + N2-Succinyl-L-glutamate in the cytosol. Succinylglutamic semialdehyde dehydrogenase (EC 1.2.1.71), encoded by KEQ_RS0115945.
- Water + N2-Succinyl-L-glutamate → L-glutamate + Succinate in the cytosol. Succinylglutamate desuccinylase (EC 3.5.1.96), encoded by KEQ_RS0115955.
- ATP + Carbon dioxide + Ammonium → ADP + Carbamoyl phosphate + 2 proton in the cytosol. Carbamate kinase, encoded by KEQ_RS0107315 or KEQ_RS0106000.
- 2-Oxoglutarate + erythro-4-hydroxy-L-glutamate(1-) → 4-hydroxy-2-oxoglutarate(2-) + L-glutamate in the cytosol. L-Erythro-4-Hydroxyglutamate:2-Oxoglutarate Aminotransferase (EC 2.6.1.1), encoded by KEQ_RS0109320.
- 4-hydroxy-2-oxoglutarate(2-) ⇌ glyoxylate + Pyruvate in the cytosol. 2-dehydro-3-deoxy-phosphogluconate aldolase (EC 4.1.2.14), encoded by KEQ_RS0115410 and KEQ_RS0115410.
- gamma-glutamyl-gamma-butyraldehyde + Water + Nicotinamide adenine dinucleotide phosphate ⇌ gamma-glutamyl-gamma aminobutyric acid + 2 proton + Nicotinamide adenine dinucleotide phosphate - reduced in the cytosol. gamma-glutamyl-gamma aminobutyric acid dehydrogenase (EC 1.2.1.-), encoded by KEQ_RS0127055.
- gamma-glutamyl-gamma-butyraldehyde + Water + Nicotinamide adenine dinucleotide ⇌ gamma-glutamyl-gamma aminobutyric acid + 2 proton + Nicotinamide adenine dinucleotide - reduced in the cytosol. Gamma-glutamyl-gamma aminobutyric acid dehydrogenase, NAD (EC 1.2.1.-), encoded by KEQ_RS0127055.
- 5-Methylthioadenosine + Water → 5-Methylthio-D-ribose + Adenine in the cytosol. methylthioadenosine nucleosidase (EC 3.2.2.16), encoded by KEQ_RS0104775 and KEQ_RS0104775.
- Nicotinamide adenine dinucleotide phosphate + L-proline ⇌ 1-Pyrroline-5-carboxylate + 2 proton + Nicotinamide adenine dinucleotide phosphate - reduced in the cytosol. L-ProlineNADP+ 5-oxidoreductase (EC 1.5.1.2), encoded by KEQ_RS0111755.
- Nicotinamide adenine dinucleotide + L-proline → 1-Pyrroline-5-carboxylate + 2 proton + Nicotinamide adenine dinucleotide - reduced in the cytosol. L-ProlineNAD+ 5-Oxidoreductase (EC 1.5.1.2, 1.5.99.8), encoded by KEQ_RS0111755.
- Flavin adenine dinucleotide oxidized + L-proline → 1-Pyrroline-5-carboxylate + Flavin adenine dinucleotide reduced + proton in the cytosol. Proline Dehydrogenase (EC 1.5.-.-, 1.5.99.8), encoded by KEQ_RS0101300.
- trans-4-hydroxy-L-proline + Flavin adenine dinucleotide oxidized ⇌ L-1-Pyrroline-3-hydroxy-5-carboxylate + Flavin adenine dinucleotide reduced + proton in the cytosol. Proline dehydrogenase (trans-4-Hydroxy-L-proline) (EC 1.5.99.8), encoded by KEQ_RS0101300.
- Glutathionylspermidine + Water → Reduced glutathione + Spermidine in the cytosol. Glutathionylspermidine amidase (EC 3.5.1.78), encoded by KEQ_RS0102575.
- ATP + Reduced glutathione + Spermidine → ADP + Glutathionylspermidine + proton + hydrogenphosphate in the cytosol. Glutathionylspermidine synthetase (EC 6.3.1.8), encoded by KEQ_RS0102575.
- Acetyl-CoA + Spermidine → N(1)-acetylspermidinium(2+) + Coenzyme A + proton in the cytosol. Spermidine acetyltransferase (EC 2.3.1.57), encoded by KEQ_RS0116770.
- Acetyl-CoA + Spermidine → Coenzyme A + proton + N(8)-acetylspermidinium(2+) in the cytosol. Spermidine acetyltransferase (N8) (EC 2.3.1.57, 2.6.1.29), encoded by KEQ_RS0116770.